Pyrimidine metabolism in an organism or community that the file does not name
Subsystem of P1_D11 (Mvgnu/glyclact), a genome-scale metabolic model of an organism or community that the file does not name. It holds 4 reactions and 3 genes.
The model file names no subsystems; reactions are grouped by the subsystem or pathway that their identifiers have in BiGG, VMH, KEGG or MetaCyc, so a group may be only a fragment of its pathway.

reaction | equation | compartment | EC | gene rule | PMID
Beta-ureidopropionase | N-Carbamoyl-beta-alanine + H2O + 2 H+ -> Beta-Alanine + CO2 + Ammonium | cytosol | 3.5.1.6 | IFHBDIEI_00975 | -
DCMP deaminase | DCMP + H2O + H+ -> DUMP + Ammonium | cytosol | 3.5.4.12 | IFHBDIEI_04164 | -
Thymidylate synthase (FAD dependent) | DUMP + H+ + 5,10-Methylenetetrahydrofolate + NADPH -> DTMP + NADP+ + 5,6,7,8-Tetrahydrofolate | cytosol | 2.1.1.148 | - | -
Nucleoside-triphosphatase (UTP) | H2O + UTP -> H+ + Phosphate + UDP | cytosol | 3.1.3.2, 3.6.1.15, 3.6.1.39, 3.6.1.5 | IFHBDIEI_04307 | -

Genes: IFHBDIEI_00975, IFHBDIEI_04164, IFHBDIEI_04307